CoA synthesis in Clostridioides difficile QCD 97b34
Subsystem of AGORA2 Clostridioides difficile QCD 97b34, a genome-scale metabolic model of Clostridioides difficile QCD 97b34, version 2.01. It holds 12 reactions and 15 genes.

1. acyl-carrier protein synthase, EC 2.7.8.7
   apoprotein + Coenzyme A -> acyl carrier protein + proton + adenosine 3,5-bismonophosphate(4-)  (cytosol)
   Genes: QAD_RS0217460 or (QAD_RS0212315 or ppdK or WP_009888372.1)

2. ATP:Pantothenate 4-Phosphotransferase, EC 2.7.1.33
   ATP + pantetheine <-> ADP + proton + Pantetheine 4-phosphate  (cytosol)
   Genes: 479833.4.3149_9.peg

3. Phosphopantetheine Adenylyltransferase (Ec 2.7.7.3)
   ATP + proton + Pantetheine 4-phosphate -> Dephospho-CoA + Diphosphate  (cytosol)
   Genes: 479833.4.2132_15.peg or 479833.4.2998_16.peg

4. Dephospho Coenzyme A Kinase, EC 2.7.1.24
   ATP + Dephospho-CoA -> ADP + Coenzyme A + proton  (cytosol)
   Genes: 479833.4.648_12.peg

5. 2 dehydropantoate formaldehyde lyase 3 methyl 2 oxobutanoate forming
   2-Dehydropantoate <-> 3-methyl-2-oxobutanoate + formaldehyde  (cytosol)
   Genes: QAD_RS0201655 or QAD_RS0204600

6. 3-methyl-2-oxobutanoate hydroxymethyltransferase, EC 2.1.2.11
   3-methyl-2-oxobutanoate + Water + 5,10-Methylenetetrahydrofolate -> 2-Dehydropantoate + 5,6,7,8-Tetrahydrofolate  (cytosol)
   Genes: 479833.4.1052.peg

7. 2-dehydropantoate 2-reductase, EC 1.1.1.169
   2-Dehydropantoate + proton + Nicotinamide adenine dinucleotide phosphate - reduced -> Nicotinamide adenine dinucleotide phosphate + (R)-Pantoate  (cytosol)
   Genes: 479833.4.3399.peg

8. pantothenate synthase, EC 6.3.2.1
   beta-alanine + ATP + (R)-Pantoate -> AMP + proton + (R)-Pantothenate + Diphosphate  (cytosol)
   Genes: 479833.4.1051.peg

9. Pantothenate Kinase, EC 2.7.1.33
   ATP + (R)-Pantothenate -> D-4-Phosphopantothenate + ADP + proton  (cytosol)
   Genes: 479833.4.3149_9.peg

10. Phosphopantothenate-Cysteine Ligase, EC 6.3.2.-, 6.3.2.5
   D-4-Phosphopantothenate + ATP + L-cysteine -> N-((R)-4-Phosphopantothenoyl)-L-cysteine + AMP + proton + Diphosphate  (cytosol)
   Genes: QAD_RS0213210

11. Phosphopantothenoylcysteine Decarboxylase, EC 4.1.1.36
   N-((R)-4-Phosphopantothenoyl)-L-cysteine + proton -> Carbon dioxide + Pantetheine 4-phosphate  (cytosol)
   Genes: 479833.4.2162.peg

12. (R)-4-Phosphopantothenate:L-Cysteine Ligase Ec:6.3.2.5
   D-4-Phosphopantothenate + CTP + L-cysteine -> N-((R)-4-Phosphopantothenoyl)-L-cysteine + CMP + proton + Diphosphate  (cytosol)
   Genes: 479833.4.2162.peg

Genes: QAD_RS0201655, QAD_RS0204600, QAD_RS0217460, QAD_RS0212315, ppdK, WP_009888372.1, 479833.4.648_12.peg, 479833.4.3399.peg, 479833.4.1052.peg, 479833.4.1051.peg, 479833.4.3149_9.peg, 479833.4.2162.peg, QAD_RS0213210, 479833.4.2132_15.peg, 479833.4.2998_16.peg